One subsystem of SRR9222208.asm1 (Gibbons-Lab/2021_microbiome_course_data), a genome-scale metabolic model of an organism or community that the file does not name: 14 reactions and 8 genes.
The model file names no subsystems; reactions are grouped by the subsystem or pathway that their identifiers have in BiGG, VMH, KEGG or MetaCyc, so a group may be only a fragment of its pathway.

reaction | equation | compartment | EC | gene rule | PMID
3  nucleotidase  3  AMP | 3 AMP + H2O ⇌ Adenosine + Phosphate | cytosol | 3.1.3.6 | k141_1085_125 | -
3  nucleotidase  3  UMP | 3 UMP + H2O ⇌ Phosphate + Uridine | cytosol | 3.1.3.6 | k141_1085_125 | -
3  nucleotidase  3  cMP | 3 CMP + H2O ⇌ Cytidine + Phosphate | cytosol | 3.1.3.6 | k141_1085_125 | -
3  nucleotidase  guanosine 3  phosphate | Guanosine 3 phosphate + H2O ⇌ Guanosine + Phosphate | cytosol | 3.1.3.6 | k141_1085_125 | -
Deoxycytidine kinase | ATP + Deoxycytidine → ADP + DCMP + H+ | cytosol | 2.7.1.145, 2.7.1.213, 2.7.1.74 | k141_1140_73 or k141_372_84 | -
Deoxyinosine kinase | ATP + Deoxyinosine → ADP + DIMP C10H12N4O7P + H+ | cytosol | - | k141_372_84 | -
NAD kinase  GTP | GTP + NAD+ → GDP + H+ + NADP+ | cytosol | 2.7.1.23 | k141_1192_26 | -
NAD kinase  dATP | DATP + NAD+ → DADP + H+ + NADP+ | cytosol | 2.7.1.23 | k141_1192_26 | -
NAD kinase  dGTP | DGTP + NAD+ → DGDP + H+ + NADP+ | cytosol | 2.7.1.23 | k141_1192_26 | -
NAD kinase  dCTP | DCTP + NAD+ → DCDP + H+ + NADP+ | cytosol | 2.7.1.23 | k141_1192_26 | -
NAD kinase  dTTP | DTTP + NAD+ → DTDP + H+ + NADP+ | cytosol | 2.7.1.23 | k141_1192_26 | -
Phosphoribosylformylglycinamidine synthase | ATP + N2-Formyl-N1-(5-phospho-D-ribosyl)glycinamide + L-Glutamine + H2O → ADP + 2-(Formamido)-N1-(5-phospho-D-ribosyl)acetamidine + L-Glutamate + 2 H+ + Phosphate | cytosol | 6.3.5.3 | (k141_1140_161 and k141_1140_162) or (k141_1140_161 and k141_1140_162 and k141_1140_163) | -
Phosphoribosylaminoimidazole synthetase | ATP + 2-(Formamido)-N1-(5-phospho-D-ribosyl)acetamidine → ADP + 5-amino-1-(5-phospho-D-ribosyl)imidazole + H+ + Phosphate | cytosol | 6.3.3.1 | k141_1140_159 | -
Uricase | 2 H2O + O2 + Urate → Allantoin + CO2 + Hydrogen peroxide | cytosol | 1.7.3.3 | - | -

Subsystem: Nucleotides and nucleic acids